Unassigned in an organism or community that the file does not name
Subsystem of iSSON_1240 (pascalaldo/bigg_models_data), a genome-scale metabolic model of an organism or community that the file does not name. It holds 24 reactions and 30 genes.

reaction | equation | compartment | EC | gene rule | PMID
ACONIs: aconitate isomerase (spontaneous) | trans-Aconitate ⇌ cis-Aconitate | cytosol | 5.3.3.7 | none (spontaneous) | -
ALPATE160pp: apolipoprotein N-acyltransferase (phosphatidylethanolamine, periplasm) | phosphatidylethanolamine (dihexadecanoyl, n-C16:0) + applipoprotein → 2-Acyl-sn-glycero-3-phosphoethanolamine (n-C16:0) + lipoprotein | periplasm | - | SSON_0611 and SSON_1479 | -
ALPATG160pp: apolipoprotein N-acyltransferase (phosphatidylglycerol, periplasm) | applipoprotein + Phosphatidylglycerol (dihexadecanoyl, n-C16:0) → 2-Acyl-sn-glycero-3-phosphoglycerol (n-C16:0) + lipoprotein | periplasm | - | SSON_0611 and SSON_1479 | -
ATPM: ATP maintenance requirement | ATP + H2O → ADP + H+ + Phosphate | cytosol | 3.6.1.15, 3.6.1.3, 3.6.1.5 | - | -
CAT: catalase | 2 Hydrogen peroxide → 2 H2O + O2 | cytosol | 1.11.1.21, 1.11.1.6 | SSON_1426 or SSON_4116 | - Closed in the default model.
CBMKr: Carbamate kinase | CO2 + ATP + Ammonium ⇌ ADP + Carbamoyl phosphate + 2 H+ | cytosol | 2.7.2.2 | SSON_0497 or SSON_0310 or SSON_3025 | -
CYANST: Cyanide sulfurtransferase | Hydrogen cyanide + Thiosulfate → Thiocyanate + H+ + Sulfite | cytosol | 2.8.1.1 | SSON_3662 | -
DSBAO1: DsbA protein reoxidation reaction (aerobic) | Ubiquinone-8 [cytosol] + periplasmic protein disulfide isomerase I (reduced) [periplasm] → periplasmic protein disulfide isomerase I (oxidized) [periplasm] + Ubiquinol-8 [cytosol] | several | - | SSON_4032 and SSON_1177 | -
DSBAO2: DsbA protein reoxidation reaction (anaerobic) | Menaquinone 8 [cytosol] + periplasmic protein disulfide isomerase I (reduced) [periplasm] → periplasmic protein disulfide isomerase I (oxidized) [periplasm] + Menaquinol 8 [cytosol] | several | - | SSON_4032 and SSON_1177 | -
DSBCGT: DsbC:glutathione thiotransferase | 2 Reduced glutathione + protein disulfide isomerase II (oxidized) → Oxidized glutathione + protein disulfide isomerase II (reduced) | periplasm | - | SSON_3046 | -
DSBDR: DsbD reductase | Reduced thioredoxin + fused thiol:disulfide interchange protein (oxidized) → fused thiol:disulfide interchange protein (reduced) + Oxidized thioredoxin | cytosol | - | (SSON_4319 and SSON_2708) or (SSON_4319 and SSON_3952) | -
DSBGGT: DsbG:glutathione thiotransferase | 2 Reduced glutathione + periplasmic disulfide isomerase/thiol-disulphide oxidase (oxidized) → Oxidized glutathione + periplasmic disulfide isomerase/thiol-disulphide oxidase (reduced) | periplasm | - | SSON_0556 | -
FLDR2: flavodoxin reductase (NADPH) | NADPH + 2 flavodoxin semi oxidized → NADP+ + 2 Flavodoxin reduced + H+ | cytosol | - | (SSON_0638 and SSON_4093) or (SSON_3048 and SSON_4093) | -
GRXR: glutaredoxin reductase | 2 Reduced glutathione + glutaredoxin (oxidized) → Oxidized glutathione + glutaredoxin (reduced) | cytosol | 1.8.4.2 | SSON_1084 or SSON_3795 or SSON_1502 or SSON_0834 | -
GTHPi: glutathione peridoxase | 2 Reduced glutathione + Hydrogen peroxide → Oxidized glutathione + 2 H2O | cytosol | 1.11.1.9 | SSON_1448 | -
HCO3E: HCO3 equilibration reaction | CO2 + H2O ⇌ H+ + Bicarbonate | cytosol | 4.2.1.1 | SSON_0134 | -
OXAMTC: oxamate transcarbamoylase | Oxalureate + Phosphate → Carbamoyl phosphate + Oxamate | cytosol | 2.1.3.5 | - | -
PPTHpp: Phosphonate hydrogenase (periplasm) | Phosphonate + H2O → H2 + Phosphate | periplasm | - | SSON_0358 | -
SELNPS: Selenophosphate synthase | Selenide + ATP + H2O → Selenophosphate + AMP + Phosphate | cytosol | 2.7.9.3 | SSON_1391 | -
SPODM: superoxide dismutase | 2 Superoxide anion + 2 H+ → Hydrogen peroxide + O2 | cytosol | 1.15.1.1 | SSON_4078 or SSON_1500 | - Closed in the default model.
SPODMpp: superoxide dismutase | 2 H+ + 2 Superoxide anion → Hydrogen peroxide + O2 | periplasm | 1.15.1.1 | SSON_1510 | - Closed in the default model.
THIORDXi: hydrogen peroxide reductase (thioredoxin) | Hydrogen peroxide + Reduced thioredoxin → Oxidized thioredoxin + 2 H2O | cytosol | 1.11.1.15, 1.11.1.16 | (SSON_2561 and SSON_3952) or (SSON_2561 and SSON_2708) or SSON_1448 | -
URIC: uricase | 2 H2O + Urate + O2 → CO2 + Hydrogen peroxide + Allantoin | cytosol | 1.7.3.3 | - | -
FLDR: flavodoxin reductase NADPH | NADPH + flavodoxin-oxidized + H+ → NADP+ + flavodoxin-reduced | cytosol | 1.19.1.1, 1.19.1. | (SSON_0638 and SSON_4093) or (SSON_3048 and SSON_4093) | -

Genes: SSON_0611, SSON_1479, SSON_1426, SSON_4116, SSON_0497, SSON_0310, SSON_3025, SSON_3662, SSON_4032, SSON_1177, SSON_3046, SSON_4319, SSON_2708, SSON_3952, SSON_0556, SSON_0638, SSON_4093, SSON_3048, SSON_1084, SSON_3795, SSON_1502, SSON_0834, SSON_1448, SSON_0134, SSON_0358, SSON_1391, SSON_4078, SSON_1500, SSON_1510, SSON_2561